SRR9274689.asm1 (Gibbons-Lab/2021_microbiome_course_data), a genome-scale metabolic model of an organism or community that the file does not name: subsystems with one or two reactions
The model file names no subsystems; reactions are grouped by the subsystem or pathway that their identifiers have in BiGG, VMH, KEGG or MetaCyc, so a group may be only a fragment of its pathway.

- H+ + L-Lactaldehyde + NADPH <=> 1,3-Propanediol + NADP+ in the cytosol. 1,3-propanediol dehydrogenase, encoded by k141_58_51.
Subsystem: Alternate Carbon

- 2-Dehydropantoate <=> 3-Methyl-2-oxobutanoate + Formaldehyde in the cytosol. 2-dehydropantoate formaldehyde-lyase (3-methyl-2-oxobutanoate-forming) (EC 2.1.2.11, 4.1.2.12), encoded by k141_45_12.
- Beta-Alanine + ATP + (R)-Pantoate => AMP + H+ + (R)-Pantothenate + Diphosphate in the cytosol. Pantoate---beta-alanine ligase (EC 6.3.2.1), encoded by k141_104_42.
Subsystem: Pantothenate and CoA biosynthesis

- 2-Oxoglutarate + H+ + Isochorismate <=> 2-Succinyl-6-hydroxy-2,4-cyclohexadiene-1-carboxylate + CO2 + Pyruvate in the cytosol. 2 succinyl 6 hydroxy 2 4 cyclohexadiene 1 carboxylate synthase (EC 2.2.1.9, 2.5.1.64, 4.1.1.71, 4.1.3.-, 4.2.99.20), encoded by k141_275_36.
- All-trans-Heptaprenyl diphosphate + Isopentenyl diphosphate => All-trans-Octaprenyl diphosphate + Diphosphate in the cytosol. R05611, encoded by k141_21_18.
Subsystem: Ubiquinone and other terpenoid-quinone biosynthesis

- CoA + 3-Oxoadipyl-CoA => Acetyl-CoA + Succinyl-CoA in the cytosol. 3-oxoadipyl-CoA thiolase (EC 2.3.1.16, 2.3.1.174), no gene assigned.
- 4-Carboxymuconolactone + H+ => 5-Oxo-4,5-dihydrofuran-2-acetate + CO2 in the cytosol. 4 carboxymuconolactone decarboxylase (EC 4.1.1.44), encoded by k141_175_3.
Subsystem: Benzoate degradation

- 4-Hydroxy-benzyl alcohol + NAD+ <=> 4-Hydroxybenzaldehyde + H+ + NADH in the cytosol. 4 hydroxy benzyl alcohol dehydrogenase, no gene assigned.
Subsystem: Cofactor and Prosthetic Group Biosynthesis, Thiamine Metabolism

- Alpha-L-Arabinan (3 subunits) + 2 H2O => 3 L-Arabinose in the extracellular space. Alpha-N-arabinofuranosidase, encoded by k141_107_43.
Subsystem: Pentose and glucuronate interconversions

- N-Acetyl-D-mannosamine + H2O + Phosphoenolpyruvate <=> N-Acetylneuraminate + Phosphate in the cytosol. N-Acetylneuraminate pyruvate-lyase (EC 2.5.1.56), encoded by k141_252_36.
Subsystem: Murein Biosynthesis

- R Acetoin + CoA + NAD+ => Acetaldehyde + Acetyl-CoA + H+ + NADH in the cytosol. Acetoin dehydrogenase, encoded by k141_237_18 and k141_258_2.
Subsystem: Alternate Carbon, Butanediol Metabolism

- 2-Aminoethylphosphonate + Pyruvate => Phosphonoacetaldehyde + L-Alanine + H+ in the cytosol. 2 aminoethylphosphonate pyruvate transaminase (EC 2.6.1.37), no gene assigned.
- Phosphonoacetaldehyde + H2O => Acetaldehyde + Phosphate in the cytosol. Phosphonoacetaldehyde hydrolase (EC 3.11.1.1), encoded by k141_42_9.
Subsystem: aminophosphonate metabolism

- 5-amino-1-(5-phospho-D-ribosyl)imidazole + H2O => 4-Amino-5-hydroxymethyl-2-methylpyrimidine + Glycolaldehyde + 0.5 O2 + Phosphate in the cytosol. 4 amino 5 hydroxymethyl 2 methylpyrimidine synthetase, encoded by k141_45_45.
- Dethiobiotin + 2 Sulfur => Biotin + Hydrogen sulfide in the cytosol. Biotin synthase (EC 2.8.1.6), encoded by k141_126_6.
Subsystem: Coenzymes and prosthetic groups

- O Acetyl L homoserine + Hydrogen sulfide => Acetate + L-Homocysteine + H+ in the cytosol. O-aceytlhomoserine thiol lyase, encoded by k141_40_6.
Subsystem: Amino acid metabolism: Cysteine and Methionine metabolism

- 5-amino-1-(5-phospho-D-ribosyl)imidazole + ATP + CO2 + H2O => 5-amino-1-(5-phospho-D-ribosyl)imidazole-4-carboxylate + ADP + 2 H+ + Phosphate in the cytosol. Phosphoribosylaminoimidazole carboxylase  ATP dependent, encoded by k141_215_20.
- ATP + Glycine + 5-Phospho-beta-D-ribosylamine <=> ADP + N1-(5-Phospho-D-ribosyl)glycinamide + H+ + Phosphate in the cytosol. Phosphoribosylamine---glycine ligase (EC 6.3.4.13), encoded by k141_21_8.
Subsystem: Purine metabolism (De novo)

- 5-amino-1-(5-phospho-D-ribosyl)imidazole + CO2 <=> 5-amino-1-(5-phospho-D-ribosyl)imidazole-4-carboxylate + H+ in the cytosol. Phosphoribosylaminoimidazole carboxylase (EC 4.1.1.21), encoded by k141_215_20 or (k141_212_14 and k141_215_20).
Subsystem: IMP Biosynthesis

- D-Glyceraldehyde + H+ + NADPH <=> Glycerol + NADP+ in the cytosol. Alcohol dehydrogenase  glycerol  NADP (EC 1.1.1.2, 1.1.1.21, 1.1.1.372, 1.1.1.72), encoded by k141_19_27.
Subsystem: Glycerolipid metabolism

- H+ + NADH + Propanal <=> NAD+ + 1-Propanol in the cytosol. Alcohol dehydrogenase Propanal (EC 1.1.1.1, 1.1.1.2, 1.1.1.202, 1.1.1.21, 1.1.1.51), encoded by k141_19_27.
Subsystem: 1 2 Propanediol Catabolism

- Chorismate + Ammonium => Anthranilate + H2O + H+ + Pyruvate in the cytosol. Anthranilate synthase 2 (EC 4.1.3.27), encoded by k141_58_47 or k141_58_48 or (k141_58_47 and k141_58_48).
- NADP+ + Quinate <=> 3-Dehydroquinate + H+ + NADPH in the cytosol. Quinate dehydrogenase  NADP, encoded by k141_125_7.
Subsystem: Phenylalanine, tyrosine and tryptophan biosynthesis

- L-Carnosine + H2O => Beta-Alanine + L-Histidine in the cytosol. Nalpha-(beta-alanyl)-L-histidine hydrolase IR, encoded by k141_9_150.
- Beta-Alanine + Pyruvate <=> L-Alanine + Malonate semialdehyde in the cytosol. B alanine pyruvate aminotransferase (EC 2.6.1.18), encoded by k141_126_6.
Subsystem: beta-Alanine metabolism

- L-Aspartate + H+ => L-Alanine + CO2 in the cytosol. Aspartate 4-decarboxylase (EC 4.1.1.12), encoded by k141_230_22.
Subsystem: Alanine, aspartate and glutamate metabolism

- Cellobiose + H2O => 2 D-Glucose in the periplasm. Beta glucosidase  periplasmic, encoded by k141_141_6.
Subsystem: Cell Envelope Biosynthesis, Cellulose Metabolism

- 3-Ureidoisobutyrate + H2O + 2 H+ => L-3-Amino-isobutanoate + CO2 + Ammonium in the cytosol. Beta ureidopropionase, no gene assigned.
Subsystem: Alternate Carbon and Nitrogen source, Nucleotide Metabolism

- Choline + FAD => Betaine aldehyde + FADH2 in the cytosol. Choline dehydrogenase  FAD dependent (EC 1.1.99.1), encoded by k141_19_27.
Subsystem: Other function

- FAD + H2O + D-Methionine => 2-keto-4-methylthiobutyrate + FADH2 + Ammonium in the cytosol. D Amino acid dehydrogenase  D met, no gene assigned.
Subsystem: Alternate Carbon and Nitrogen source, D Amino acids Metabolism

- NADH + Orotate + H+ => (S)-Dihydroorotate + NAD+ in the cytosol. Dihydoorotic acid dehydrogenase (EC 1.3.1.14), encoded by k141_103_1.
Subsystem: Pyrimidine Biosynthesis

- 2 5 Dioxopentanoate + H2O + NADP+ <=> 2-Oxoglutarate + 2 H+ + NADPH in the cytosol. Ketoglutarate semialdehyde dehydrogenase, no gene assigned.
Subsystem: Alternate Carbon, Ascorbate and Aldarate Metabolism

- 2,3-diketo-5-methylthio-1-phosphopentane + H2O => 1,2-Dihydroxy-5-(methylthio)pent-1-en-3-one + Phosphate in the cytosol. Enolase-phosphatase E1 (EC 3.1.3.77), no gene assigned.
Subsystem: Methionine Salvage

- FADH2 + Menaquinone 8 => FAD + Menaquinol 8 in the cytosol. Menaquinone:FAD oxidoreductase, encoded by k141_220_47 or (k141_220_47 and k141_220_48).
Subsystem: Energy Metabolism

- Formate + NAD+ => CO2 + NADH in the cytosol. Formate dehydrogenase (EC 1.2.1.2), encoded by k141_192_102 or k141_270_10.
Subsystem: Methane metabolism

- Flavin mononucleotide reduced C17H21N4O9P + O2 + Taurine => Aminoacetaldehyde C2H5NO + FMN C17H19N4O9P + H2O + H+ + Sulfite in the cytosol. FMN dependent monooxygenase  taurine, no gene assigned.
Subsystem: Phosphate and sulfur

- 2 Reduced ferredoxin + H+ + NADP+ <=> 2 Oxidized ferredoxin + NADPH in the cytosol. Ferredoxin---NADP+ reductase (EC 1.18.1.2), encoded by k141_58_33.
- H+ + NADPH + 0.5 O2 => H2O + NADP+ in the cytosol. Mehler reaction (EC 1.6.3.2), encoded by k141_119_4.
Subsystem: Photosynthesis

- Farnesyl diphosphate + Isopentenyl diphosphate => Geranylgeranyl diphosphate + Diphosphate in the cytosol. Farnesyltranstransferase (EC 2.5.1.29), encoded by k141_21_18 or k141_234_8 or k141_268_8.
Subsystem: Cholesterol metabolism

- Beta-1,3/1,4-glucan (Barley, n=4, Glc beta1->3,4 Glc) + 3 H2O => 4 D-Glucose in the cytosol. Glucan hydrolysis by beta-1,4- and beta-1,3 glucosidase, encoded by k141_70_8 or k141_92_7.
- Beta-1,3/1,4-glucan (Barley, n=6, Glc beta1->3,4 Glc) + 5 H2O => 6 D-Glucose in the cytosol. Glucan hydrolysis by beta-1,4- and beta-1,3 glucosidase, encoded by k141_70_8 or k141_92_7.
Subsystem: Glucan Metabolism

- Glyoxylate + H+ + NADH + Ammonium => Glycine + H2O + NAD+ in the cytosol. Gylcine dehydrogenase (deamidating), encoded by k141_183_5.
Subsystem: Photorespiration/Glyoxylate Degredation

- (R)-S-Lactoylglutathione <=> Reduced glutathione + Methylglyoxal in the cytosol. Glyoxalase I; Ni-dependent (EC 4.4.1.5), encoded by k141_183_30.
Subsystem: Calvin cycle/Pentose phosphate pathway

- 2 Reduced glutathione + Hydrogen peroxide => Oxidized glutathione + 2 H2O in the extracellular space. Glutathione peroxidase (EC 1.11.1.9), encoded by k141_167_18.
- 2 Reduced glutathione + Hydrogen peroxide => Oxidized glutathione + 2 H2O in the cytosol. Glutathione peridoxase (EC 1.11.1.9), encoded by k141_155_29 or k141_167_18.
Subsystem: Glutathione metabolism

- H+ + NADPH <=> Hydrogen + NADP+ in the cytosol. Bidirectional [NiFe] Hydrogenase (EC 1.12.1.3, 1.12.1.5), encoded by k141_270_10 and k141_270_12.
Subsystem: Hydrogen production

- 2 H+ + Hydroxylamine + NADH <=> H2O + NAD+ + Ammonium in the cytosol. Hydroxylamine reductase (EC 1.7.1.10, 1.7.99.1), encoded by k141_45_22.
- Nitrate + Reduced thioredoxin => H2O + Nitrite + Oxidized thioredoxin in the cytosol. NTRARz, encoded by k141_155_29.
Subsystem: Nitrite metabolism

- All trans Hexaprenyl diphosphate + Isopentenyl diphosphate => All-trans-Heptaprenyl diphosphate + Diphosphate in the cytosol. Trans-hexaprenyltranstransferase (EC 2.5.1.-), encoded by k141_21_18.
Subsystem: Teichoic acid biosynthesis

- 2-Hydroxyhepta-2-4-dienedioate <=> 2-Oxohept-3-ene-1,7-dioate in the cytosol. 2-hydroxyhepta-2,4-diene-1,7-dioate isomerase, encoded by k141_91_88.
- 2-Oxohept-3-ene-1,7-dioate + H2O => 2,4-Dihydroxyhept-2-enedioate in the cytosol. 2-oxo-hept-3-ene-1,7-dioate hydratase (EC 4.2.1.-), no gene assigned.
Subsystem: Tyrosine metabolism

- Mercaptopyruvate + Sulfite => Pyruvate + Thiosulfate in the cytosol. 3-Mercaptopyruvate:Cyanide Sulfurtransferase, no gene assigned.
Subsystem: Sulfite metabolism

- Isocitrate + NAD+ <=> 2-Oxoglutarate + CO2 + NADH in the cytosol. Isocitrate dehydrogenase (NAD) (EC 1.1.1.286, 1.1.1.41), encoded by k141_170_9.
Subsystem: Citrate cycle (TCA cycle)

- Acetyl-CoA + 20 H+ + 7 Malonyl CoA + 14 NADPH => 7 CO2 + 8 CoA + 6 H2O + Hexadecanoate (n-C16:0) + 14 NADP+ in the cytosol. B-ketoacyl synthetase (palmitate, n-C16:0) (EC 2.3.1.41, 2.3.1.85), encoded by (k141_159_25 and k141_50_15) or (k141_159_25 and k141_63_3 and k141_9_134) or (k141_125_18 and k141_159_25 and k141_50_15 and k141_63_3 and k141_9_134).
Subsystem: Fatty acid elongation

- 2-Oxoglutarate + L-Lysine <=> L 2 Aminoadipate 6 semialdehyde + L-Glutamate in the cytosol. R00457, no gene assigned.
Subsystem: L-alpha-aminoadipic acid (L-AAA) biosynthesis

- H2O + Laminaribiose => 2 D-Glucose in the cytosol. Laminaribiase, encoded by k141_70_8 or k141_92_7.
Subsystem: Laminarine Metabolism

- ATP + (R)-3-Hydroxybutanoate + 2 L-Lysine + 2 NADP+ + 3.5 O2 + Octanoyl-CoA (n-C8:0CoA) + Salicylate + L-Serine => ADP + Carboxymycobactin T (R=8 carbon, final carbon is carboxyl group) + CO2 + CoA + 5 H2O + 2 H+ + 2 NADPH + Phosphate in the cytosol. MCBTS3, encoded by k141_9_134.
Subsystem: Membrane Metabolism

- 2-C-methyl-D-erythritol 4-phosphate + CTP + H+ => 4-(cytidine 5'-diphospho)-2-C-methyl-D-erythritol + Diphosphate in the cytosol. 2-C-methyl-D-erythritol 4-phosphate cytidylyltransferase, encoded by k141_91_57.
Subsystem: Cofactor and Prosthetic Group Biosynthesis, Terpenoid backbone biosynthesis

- H2O + 1D-myo-Inositol 1-phosphate => Myo-Inositol + Phosphate in the cytosol. Myo-inositol 1-phosphatase, encoded by k141_71_2.
- Phosphoenolpyruvate + UDP-N-acetyl-D-glucosamine => Phosphate + UDP-N-acetyl-3-O-(1-carboxyvinyl)-D-glucosamine in the cytosol. UDP-N-acetylglucosamine 1-carboxyvinyltransferase, encoded by k141_160_61.
Subsystem: Cell Wall/Membrane/Envelope Metabolism

- 2 H+ + 5,10-Methylenetetrahydrofolate + NADPH => 5-Methyltetrahydrofolate + NADP+ in the cytosol. 5, 10 methylenetetrahydrofolate reductase NADPH (EC 1.5.1.20), encoded by k141_189_26 or k141_50_25.
Subsystem: Cofactor biosynthesis: Folate biosynthesis

- 3 H+ [cytosol] + Menaquinone 6 [cytosol] + NADPH [cytosol] => 2 H+ [extracellular space] + Menaquinol 6 [cytosol] + NADP+ [cytosol]. NDH 1, encoded by k141_270_11 and k141_54_13 and k141_54_15 and k141_54_19 and k141_54_21 and k141_54_22.
Subsystem: Respiratory chain

- H+ + Ammonia <=> Ammonium in the cytosol. Ammomnium proton dissociation, spontaneous (no gene).
Subsystem: Other

- Nitrate [extracellular space] <=> Nitrate [cytosol]. Nitrate transport, extracellular, encoded by k141_194_15.
Subsystem: NO3 transport

- ATP + H2O => ADP + H+ + Phosphate in the cytosol. Nucleoside-triphosphatase (ATP) (EC 3.6.1.15, 3.6.1.3, 3.6.1.5, 3.6.1.8, 3.6.3.1, 3.6.3.10, 3.6.3.11, 3.6.3.12, 3.6.3.14, 3.6.3.15, 3.6.3.16, 3.6.3.17, 3.6.3.18, 3.6.3.19, 3.6.3.2, 3.6.3.20, 3.6.3.21, 3.6.3.22, 3.6.3.23, 3.6.3.24, 3.6.3.25, 3.6.3.26, 3.6.3.27, 3.6.3.28, 3.6.3.29, 3.6.3.3, 3.6.3.30, 3.6.3.31, 3.6.3.32, 3.6.3.33, 3.6.3.34, 3.6.3.35, 3.6.3.36, 3.6.3.37, 3.6.3.38, 3.6.3.39, 3.6.3.4, 3.6.3.40, 3.6.3.41, 3.6.3.42, 3.6.3.43, 3.6.3.44, 3.6.3.46, 3.6.3.47, 3.6.3.48, 3.6.3.49, 3.6.3.5, 3.6.3.50, 3.6.3.51, 3.6.3.52, 3.6.3.53, 3.6.3.54, 3.6.3.6, 3.6.3.7, 3.6.3.8, 3.6.3.9, 3.6.4.1, 3.6.4.10, 3.6.4.11, 3.6.4.12, 3.6.4.13, 3.6.4.2, 3.6.4.3, 3.6.4.4, 3.6.4.5, 3.6.4.6, 3.6.4.7, 3.6.4.8, 3.6.4.9), encoded by k141_150_60 or k141_198_98.
- ATP + H2O => ADP + H+ + Phosphate in the cytosol. ATP maintenance requirement (EC 3.6.1.15, 3.6.1.3, 3.6.1.5), no gene assigned.
Subsystem: Biomass and maintenance functions

- 5-Carboxy-2-oxohept-3-enedioate + H+ => 2-Hydroxyhepta-2-4-dienedioate + CO2 in the cytosol. OPET decarboxylase, encoded by k141_91_88.
Subsystem: Aromatic Acid Breakdown

- H+ + Lipoamide + Pyruvate => S-Acetyldihydrolipoamide + CO2 in the cytosol. Pyruvate dehydrogenase (lipoamide) (EC 1.2.4.1), encoded by k141_258_3.
- S-Acetyldihydrolipoamide + CoA <=> Acetyl-CoA + Dihydrolipoamide in the cytosol. Pyruvate dehydrogenase (dihydrolipoamide) reversible (EC 2.3.1.12, 2.3.1.168), encoded by k141_258_3.
Subsystem: Gluconeogenesis

- Pyridoxamine + Pyruvate <=> L-Alanine + Pyridoxal in the cytosol. Pyridoxamine-pyruvic transaminase, no gene assigned.
- O2 + Pyridoxine => Hydrogen peroxide + Pyridoxal in the cytosol. Pyridoxine oxidase (EC 1.1.3.12, 1.4.3.5), encoded by k141_183_27.
Subsystem: Vitamin B6 metabolism

- H2O + O2 + Phenethylamine => Hydrogen peroxide + Ammonium + Phenylacetaldehyde in the cytosol. Phenethylamine oxidase (EC 1.4.3.21, 1.4.3.22, 1.4.3.4, 1.4.3.6), no gene assigned.
Subsystem: Phenylalanine metabolism

- H2O + Phenethylamine + Pyrroloquinoline-quinone => Ammonium + Phenylacetaldehyde + Reduced pyrroloquinoline-quinone in the periplasm. Phenethylamine pqq  oxidoreductase  deaminating, no gene assigned.
Subsystem: Aromatic Compounds Degradation, Phenylacetyl CoA Catabolom

- 47 GDP + Polyphosphate 50 => 47 GTP + Inorganic triphosphate in the cytosol. Polyphosphate utilization  GDP dependent, encoded by k141_160_74.
- 47 ATP + Inorganic triphosphate <=> 47 ADP + Polyphosphate 50 in the cytosol. Polyphosphate kinase  PolyP synthesis, encoded by k141_160_74.
Subsystem: Inorganic polyphosphates metabolism

- D-4'-Phosphopantothenate + ATP + L-Cysteine => N-((R)-4-Phosphopantothenoyl)-L-cysteine + AMP + H+ + Diphosphate in the cytosol. 4'-Phosphopantothenate:L-cysteine ligase (EC 6.3.2.5), encoded by k141_272_24.
Subsystem: CoA Biosynthesis

- Alpha-D-Ribose 5-phosphate + Uracil => H2O + Pseudouridine 5 phosphate in the cytosol. Pseudouridylate synthase, encoded by k141_268_22 or k141_2_66.
Subsystem: Translation

- 2 Hydrogen peroxide + Pyridoxamine => 2 H2O + Ammonium + 0.5 O2 + Pyridoxal in the cytosol. Pyridoxal oxidase (EC 1.4.3.5), encoded by k141_183_27.
Subsystem: Pyridoxine Metabolism

- H2O + Raffinose => D-Fructose + Melibiose in the cytosol. Raffinose hydrolyzing enzyme (EC 3.2.1.26), encoded by k141_220_68.
Subsystem: Raffinose Metabolism

- 2 H+ + 2 Superoxide anion => Hydrogen peroxide + O2 in the cytosol. Superoxide dismutase (EC 1.15.1.1), encoded by k141_45_40.
Subsystem: ROS Detoxification

- D-Fructose 6-phosphate + UDPglucose => H+ + Sucrose 6-phosphate + UDP in the cytosol. Sucrose phosphate synthase (EC 2.4.1.14), encoded by k141_192_119.
Subsystem: Glycogen and sucrose metabolism

- Fumarate [extracellular space] + Succinate [cytosol] <=> Fumarate [cytosol] + Succinate [extracellular space]. Succinate:fumarate antiporter, encoded by k141_102_18.
Subsystem: FUM transport

- L-Cysteine + 1-deoxy-D-xylulose + L-Tyrosine => 4-Hydroxy-benzyl alcohol + 4-Methyl-5-(2-hydroxyethyl)-thiazole + CO2 + H2O + 2 H+ + Ammonium + Pyruvate in the cytosol. THZSN, encoded by k141_45_47.
Subsystem: Thiamin Biosynthesis

- 2-Oxoglutarate + L-Tryptophan <=> L-Glutamate + Indolepyruvate in the cytosol. Tryptophan transaminase (EC 2.6.1.27), encoded by k141_268_14 or k141_40_14 or k141_73_25 or k141_91_45.
Subsystem: Tryptophan metabolism

- H2O + UDP-N-acetyl-D-glucosamine <=> N-Acetyl-D-mannosamine + H+ + UDP in the cytosol. UDP-N-acetyl-D-glucosamine 2-epimerase (Hydrolysis) (EC 3.2.1.183, 5.1.3.14, 5.1.3.7), encoded by k141_122_16 or k141_122_183 or k141_192_151 or k141_36_48.
- UDP-N-acetyl-D-glucosamine <=> UDP-N-acetyl-D-galactosamine in the cytosol. UDP-N-acetylglucosamine 4-epimerase (EC 5.1.3.2, 5.1.3.7), encoded by k141_252_1 or k141_36_48.
Subsystem: Aminosugar metabolism